One subsystem of ArabidopsisCoreModel (emilpaulitz/PCM), a genome-scale metabolic model of Arabidopsis thaliana: 3 reactions and 2 genes.

reaction | equation | compartment | EC | gene rule | PMID
DHO dehydrogenase | H+ + Ubiquinone + Dihydroorotate => Ubiquinol + Orotate | mitochondrion | 1.3.5.2 | PYRD | -
ORO PR-transferase | 5-Phosphoribosyl 1-pyrophosphate + Orotate => H+ + Diphosphate + Orotidine 5-phosphate | cytosol | 2.4.2.10 | AT3G54470 | -
OMP decarboxylase | H+ + Orotidine 5-phosphate => CO2 + Uridine 5-phosphate | cytosol | 4.1.1.23 | AT3G54470 | -

Subsystem: UMP synthesis